EMBL GEMs Clostridium cocleatum DSM 1551: Membrane Metabolism
Organism: Clostridium cocleatum DSM 1551
9 reactions.
The model file names no subsystems; reactions are grouped by the subsystem or pathway that their identifiers have in BiGG, VMH, KEGG or MetaCyc, so a group may be only a fragment of its pathway.

reaction | equation | compartment | EC | gene rule | PMID
FASm220 | 3 H+ + (S)-Methylmalonyl-CoA + 2 NADPH + Arachidic acid -> CO2 + CoA + H2O + 2 NADP+ + Methyl behenic acid | cytosol | - | - | -
FASm240 | 3 H+ + (S)-Methylmalonyl-CoA + 2 NADPH + Methyl behenic acid -> CO2 + CoA + H2O + 2 NADP+ + Dimethyl lignoceric acid | cytosol | - | - | -
FASm260 | 3 H+ + (S)-Methylmalonyl-CoA + 2 NADPH + Dimethyl lignoceric acid -> CO2 + CoA + H2O + 2 NADP+ + Tri-methyl hexacosanoate | cytosol | - | - | -
FASm280 | 3 H+ + (S)-Methylmalonyl-CoA + 2 NADPH + Tri-methyl hexacosanoate -> CO2 + CoA + H2O + 2 NADP+ + Tetra-methyl octacosanoate | cytosol | - | - | -
PDIMAS | 2 H+ + 2 Tetra-methyl octacosanoate + Phthiocerol A -> 2 H2O + Phthiocerol dimycocerosate A (Mtb) | cytosol | - | - | -
PREPTHS | 14 H+ + 2 Malonyl-CoA + 2 (S)-Methylmalonyl-CoA + 10 NADPH + Eicosanoyl-ACP (n-C20:0) -> 2 CO2 + 4 CoA + 5 H2O + 10 NADP+ + Phthiocerol precursor bound ACP | cytosol | - | - | -
PREPHACPH | H2O + Phthiocerol precursor bound ACP -> Acyl carrier protein + H+ + Phthiocerol precursor | cytosol | - | - | -
PHTHDLS | H+ + Phthiocerol precursor -> CO2 + Phthiodolone | cytosol | - | - | -
PHTHS | S-Adenosyl-L-methionine + NADPH + Phthiodolone -> S-Adenosyl-L-homocysteine + NADP+ + Phthiocerol A | cytosol | - | - | -